Carbon fixation pathways in prokaryotes in Chlamydia trachomatis serovar G (strain G/11222)
Subsystem of Path2Models BMID000000142437, a genome-scale metabolic model of Chlamydia trachomatis serovar G (strain G/11222). It holds 15 reactions and 22 genes.
The model assigns no subsystems; reactions are grouped by the KEGG pathway of their KEGG reaction, so a group may be only a fragment of its pathway. Arrows are two-way because the pipeline did not curate directions.

reaction | equation | compartment | EC | gene rule | PMID
Succinate:CoA ligase (ADP-forming) | ADP + phosphate + succinyl-CoA(5-) <=> CoA + succinate(2-) + ATP | intracellular | 6.2.1.4, 6.2.1.5 | G11222_04395 or G11222_04400 | -
Succinate:(acceptor) oxidoreductase | H(+) + succinate(2-) + FAD <=> H(+) + FADH2 + fumarate(2-) | intracellular | 1.3.5.1, 1.3.99.1 | G11222_03115 or G11222_03130 or G11222_03135 | -
(S)-malate hydro-lyase (fumarate-forming) | H2O + fumarate(2-) <=> (S)-malate | intracellular | 4.2.1.2 | G11222_04585 | -
(S)-malate:NAD+ oxidoreductase | H(+) + NADH(2-) + oxaloacetate <=> NAD(+) + (S)-malate | intracellular | 1.1.1.299, 1.1.1.37, 1.1.1.38 | G11222_01945 | -
succinyl-CoA:malate CoA-transferase | succinyl-CoA(5-) + (S)-malate <=> (S)-malyl-CoA + succinate(2-) | intracellular | 2.8.3.- | G11222_04395 or G11222_04400 | -
5-methyltetrahydrofolate:NAD+ oxidoreductase | H(+) + NADH(2-) + (6R)-5,10-methylenetetrahydrofolate <=> 5-methyltetrahydrofolate(2-) + NAD(+) | intracellular | 1.5.1.20 | - | -
Acetyl-CoA:carbon-dioxide ligase (ADP-forming) | H(+) + malonyl-CoA(5-) + ADP + phosphate <=> acetyl-CoA(4-) + ATP + bicarbonate | intracellular | 6.4.1.2 | G11222_00640 or G11222_00645 or G11222_01360 or G11222_01505 | -
pyruvate:ferredoxin 2-oxidoreductase (CoA-acetylating) | H(+) + CO(2) + reduced ferredoxin + acetyl-CoA(4-) <=> CoA + oxidized ferredoxin + pyruvate | intracellular | 1.2.7.-, 1.2.7.1 | G11222_01255 or G11222_01260 or G11222_01265 or G11222_02935 | -
2-oxoglutarate:ferredoxin oxidoreductase (decarboxylating) | 2 H(+) + CO(2) + 2 reduced ferredoxin + succinyl-CoA(5-) <=> CoA + 2 oxidized ferredoxin + 2-oxoglutarate | intracellular | 1.2.7.3 | G11222_00285 or G11222_00290 or G11222_02065 or G11222_02935 | -
ATP:pyruvate,water phosphotransferase | H2O + pyruvate + ATP <=> 2 H(+) + AMP + phosphoenolpyruvate + phosphate | intracellular | 2.7.9.2 | G11222_01710 | -
phosphate:oxaloacetate carboxy-lyase (adding phosphate;phosphoenolpyruvate-forming) | H(+) + oxaloacetate + phosphate <=> CO(2) + H2O + phosphoenolpyruvate | intracellular | 4.1.1.31 | G11222_03780 | -
5,10-methylenetetrahydrofolate:NADP+ oxidoreductase | (6R)-5,10-methylenetetrahydrofolate + NADP(+) <=> (6R)-5,10-methenyltetrahydrofolate + NADPH | intracellular | 1.5.1.5 | G11222_00410 or MetaCyc_GJU4_82_MONOMER | -
5,10-Methenyltetrahydrofolate 5-hydrolase (decyclizing) | H2O + (6R)-5,10-methenyltetrahydrofolate <=> H(+) + 10-formyltetrahydrofolate(2-) | intracellular | 3.5.4.9, 6.3.4.3 | G11222_00410 or MetaCyc_GJU4_82_MONOMER | -
Formate:tetrahydrofolate ligase (ADP-forming) | ATP + formate + (6S)-5,6,7,8-tetrahydrofolate <=> 10-formyltetrahydrofolate(2-) + ADP + phosphate | intracellular | 3.5.4.9, 6.3.4.3 | - | -
citrate hydro-lyase (cis-aconitate-forming) | H2O + cis-aconitate(3-) <=> citrate | intracellular | 4.2.1.3, 4.2.1.4 | - | -